dTDP-3-acetamido-3,6-dideoxy-alpha-D-glucose biosynthesis in an organism or community that the file does not name
Subsystem of MAGs_co_1366 (ParkinsonLab/ChickenGIT_modeling), a genome-scale metabolic model of an organism or community that the file does not name. It holds 3 reactions and 3 genes.

1. dTTP:alpha-D-glucose-1-phosphate thymidylyltransferase (rxn01675_c0), EC 2.7.7.24
   Glucose-1-phosphate + TTP <=> PPi + dTDPglucose  (cytosol)
   Genes: MAGs_co_1366_fna53_8566_9432

2. dTDPglucose 4,6-hydro-lyase (rxn01997_c0), EC 4.2.1.46
   dTDPglucose => H2O + dTDP-4-oxo-6-deoxy-D-glucose  (cytosol)
   Genes: MAGs_co_1366_fna73_3641_4651

3. dTDP-3-amino-3,6-dideoxy-alpha-D-glucopyranose:2-oxoglutarate aminotransferase (rxn04285_c0), EC 2.6.1.89
   L-Glutamate + dTDP-3-oxo-6-deoxy-D-glucose <=> 2-Oxoglutarate + dTDP-3-amino-3,6-dideoxy-D-glucose  (cytosol)
   Genes: MAGs_co_1366_fna33_2753_3760